Cardiolipin Biosynthesis CL(20:5(5Z,8Z,11Z,14Z,17Z)/22:6(4Z,7Z,10Z,13Z,16Z,19Z)/20:3(11Z,14Z,17Z)/18:2(9Z,12Z)) (SMP0287445)

Organism: Homo sapiens
Category: Metabolite Pathway / Metabolic

Description
Cardiolipin (CL) is an important component of the inner mitochondrial membrane where it constitutes about 20% of the total lipid composition. It is essential for the optimal function of numerous enzymes that are involved in mitochondrial energy metabolism (Wikipedia). Cardiolipin biosynthesis occurs mainly in the mitochondria, but there also exists an alternative synthesis route for CDP-diacylglycerol that takes place in the endoplasmic reticulum. This second route may supplement this pathway. All membrane-localized enzymes are coloured dark green in the image. First, dihydroxyacetone phosphate (or glycerone phosphate) from glycolysis is used by the cytosolic enzyme glycerol-3-phosphate dehydrogenase [NAD(+)] to synthesize sn-glycerol 3-phosphate. Second, the mitochondrial outer membrane enzyme glycerol-3-phosphate acyltransferase esterifies an acyl-group to the sn-1 position of sn-glycerol 3-phosphate to form 1-acyl-sn-glycerol 3-phosphate (lysophosphatidic acid or LPA). Third, the enzyme 1-acyl-sn-glycerol-3-phosphate acyltransferase converts LPA into phosphatidic acid (PA or 1,2-diacyl-sn-glycerol 3-phosphate) by esterifying an acyl-group to the sn-2 position of the glycerol backbone. PA is then transferred to the inner mitochondrial membrane to continue cardiolipin synthesis. Fourth, magnesium-dependent phosphatidate cytidylyltransferase catalyzes the conversion of PA into CDP-diacylglycerol. Fifth, CDP-diacylglycerol--glycerol-3-phosphate 3-phosphatidyltransferase synthesizes phosphatidylglycerophosphate (PGP). Sixth, phosphatidylglycerophosphatase and protein-tyrosine phosphatase dephosphorylates PGP to form phosphatidylglycerol (PG). Last, cardiolipin synthase catalyzes the synthesis of cardiolipin by transferring a phosphatidyl group from a second CDP-diacylglycerol to PG. It requires a divalent metal cation cofactor.

Reactions among these elements
1. Dihydroxyacetone phosphate + NADH => Glycerol 3-phosphate + NAD; catalyst: Glycerol-3-phosphate dehydrogenase [NAD(+)], cytoplasmic (GPD1)
2. Eicosapentaenoyl-CoA + Glycerol 3-phosphate => Coenzyme A + LysoPA(20:5(5Z,8Z,11Z,14Z,17Z)/0:0); catalyst: Glycerol-3-phosphate acyltransferase (GPAM)
3. LysoPA(20:5(5Z,8Z,11Z,14Z,17Z)/0:0) + Docosahexaenoyl-CoA => Coenzyme A + PA(20:5(5Z,8Z,11Z,14Z,17Z)/22:6(4Z,7Z,10Z,13Z,16Z,19Z)); catalyst: 1-Acyl-sn-glycerol-3-phosphate acyltransferase epsilon

Proteins
Glycerol-3-phosphate dehydrogenase [NAD(+)], cytoplasmic (GPD1, P21695); 1-Acyl-sn-glycerol-3-phosphate acyltransferase epsilon (AGPAT5, Q9NUQ2); Phosphatidate cytidylyltransferase 2 (CDS2, O95674); CDP-diacylglycerol--glycerol-3-phosphate 3-phosphatidyltransferase, mitochondrial (PGS1, Q32NB8); Phosphatidylglycerophosphatase and protein-tyrosine phosphatase 1 (PTPMT1, Q8WUK0); Cardiolipin synthase (CRLS1, Q9UJA2); Glycerol-3-phosphate acyltransferase

Genes in the diagram
GPAM

Metabolites
Coenzyme A; Cytidine monophosphate; Cytidine triphosphate; Dihydroxyacetone phosphate; Docosahexaenoyl-CoA; Eicosapentaenoyl-CoA; Glycerol 3-phosphate; Hydrogen Ion; LysoPA(20:5(5Z,8Z,11Z,14Z,17Z)/0:0); NAD; NADH; PA(20:5(5Z,8Z,11Z,14Z,17Z)/22:6(4Z,7Z,10Z,13Z,16Z,19Z)); PG(16:0/16:0); Phosphate; Pyrophosphate; Water

References
PMID 16678169, PMID 21173190, PMID 22409430, PMID 18238778, PMID 24549054, PMID 7772607, PMID 14702039, PMID 17974005